Lactobacillus salivarius strain AH43324 (Tjmoutinho/Lactobacillus): Terpenoid backbone biosynthesis
Organism: Ligilactobacillus salivarius
8 reactions and 8 genes.
The model file names no subsystems; reactions are grouped by the subsystem or pathway that their identifiers have in BiGG, VMH, KEGG or MetaCyc, so a group may be only a fragment of its pathway.

1. ATP:(R)-mevalonate 5-phosphotransferase, EC 2.7.1.36
   ATP + Mevalonic acid <-> ADP + H+ + 5-phosphomevalonate  (cytosol)
   Genes: 1624__SBML_DOTFSBML_DOT__peg_._594 or 1624__SBML_DOTFSBML_DOT__peg_._1450

2. ATP:(R)-5-phosphomevalonate phosphotransferase, EC 2.7.4.2
   ATP + H+ + 5-phosphomevalonate <-> ADP + 5-diphosphomevalonate  (cytosol)
   Genes: 1624__SBML_DOTFSBML_DOT__peg_._592

3. ATP:(R)-5-diphosphomevalonate carboxy-lyase (adding ATP; isopentenyl-diphosphate-forming), EC 4.1.1.33
   ATP + 5-diphosphomevalonate -> ADP + Phosphate + CO2 + Isopentenyldiphosphate  (cytosol)
   Genes: 1624__SBML_DOTFSBML_DOT__peg_._593

4. Isopentenyl-diphosphate delta3-delta2-isomerase, EC 5.3.3.2
   Isopentenyldiphosphate <-> DMAPP  (cytosol)
   Genes: 1624__SBML_DOTFSBML_DOT__peg_._591

5. Dimethylallyl-diphosphate:isopentenyl-diphosphate, EC 2.5.1.1
   Isopentenyldiphosphate + DMAPP -> PPi + H+ + Geranyldiphosphate  (cytosol)
   Genes: 1624__SBML_DOTFSBML_DOT__peg_._399

6. Geranyl-diphosphate:isopentenyl-diphosphate geranyltrans-transferase, EC 2.5.1.10
   Isopentenyldiphosphate + Geranyldiphosphate -> PPi + H+ + Farnesyldiphosphate  (cytosol)
   Genes: 1624__SBML_DOTFSBML_DOT__peg_._399 or 1624__SBML_DOTFSBML_DOT__peg_._399

7. Undecaprenyl diphosphate synthase, EC 2.5.1.31
   8 Isopentenyldiphosphate + Farnesyldiphosphate <-> 8 PPi + 8 H+ + Bactoprenyl diphosphate  (cytosol)
   Genes: 1624__SBML_DOTFSBML_DOT__peg_._426

8. (R)-Mevalonate:NAD+ oxidoreductase (CoA-acetylating), EC 1.1.1.88
   2 NAD + CoA + Mevalonic acid <-> 2 NADH + 2 H+ + HMG-CoA  (cytosol)
   Genes: 1624__SBML_DOTFSBML_DOT__peg_._84